Cardiolipin Biosynthesis CL(13:0/21:0/i-22:0/25:0) (PW197638)

Organism: Homo sapiens
Category: Metabolic

Description
Cardiolipin (CL) is an important component of the inner mitochondrial membrane where it constitutes about 20% of the total lipid composition. It is essential for the optimal function of numerous enzymes that are involved in mitochondrial energy metabolism (Wikipedia). Cardiolipin biosynthesis occurs mainly in the mitochondria, but there also exists an alternative synthesis route for CDP-diacylglycerol that takes place in the endoplasmic reticulum. This second route may supplement this pathway. All membrane-localized enzymes are coloured dark green in the image. First, dihydroxyacetone phosphate (or glycerone phosphate) from glycolysis is used by the cytosolic enzyme glycerol-3-phosphate dehydrogenase [NAD(+)] to synthesize sn-glycerol 3-phosphate. Second, the mitochondrial outer membrane enzyme glycerol-3-phosphate acyltransferase esterifies an acyl-group to the sn-1 position of sn-glycerol 3-phosphate to form 1-acyl-sn-glycerol 3-phosphate (lysophosphatidic acid or LPA). Third, the enzyme 1-acyl-sn-glycerol-3-phosphate acyltransferase converts LPA into phosphatidic acid (PA or 1,2-diacyl-sn-glycerol 3-phosphate) by esterifying an acyl-group to the sn-2 position of the glycerol backbone. PA is then transferred to the inner mitochondrial membrane to continue cardiolipin synthesis. Fourth, magnesium-dependent phosphatidate cytidylyltransferase catalyzes the conversion of PA into CDP-diacylglycerol. Fifth, CDP-diacylglycerol--glycerol-3-phosphate 3-phosphatidyltransferase synthesizes phosphatidylglycerophosphate (PGP). Sixth, phosphatidylglycerophosphatase and protein-tyrosine phosphatase dephosphorylates PGP to form phosphatidylglycerol (PG). Last, cardiolipin synthase catalyzes the synthesis of cardiolipin by transferring a phosphatidyl group from a second CDP-diacylglycerol to PG. It requires a divalent metal cation cofactor.

References
PMID 16678169, PMID 21173190, PMID 22409430, PMID 18238778, PMID 16460752